One subsystem of B_wexlerae (DriesClose/Validation-PaRMMoSaHN), a genome-scale metabolic model of an organism or community that the file does not name: 13 reactions and 7 genes.

reaction | equation | compartment | EC | gene rule | PMID
CTP: 2-C-Methyl-D-erythritol 4-phosphate cytidylyltransferase | CTP + 2-C-methyl-D-erythritol4-phosphate <-> PPi + 4--cytidine5-diphospho-2-C-methyl-D-erythritol | cytosol | 2.7.7.60 | KMAKEL_04425 | -
ATP:4-(Cytidine 5'-diphospho)-2-C-methyl-D-erythritol 2-phosphotransferase | ATP + 4--cytidine5-diphospho-2-C-methyl-D-erythritol -> H+ + ADP + 2-phospho-4--cytidine5-diphospho-2-C-methyl-D-erythritol | cytosol | 2.7.1.148 | KMAKEL_07355 | -
2-Phospho-4-(cytidine 5'-diphospho)-2-C-methyl-D-erythritol CMP-lyase (cyclizing) | 2-phospho-4--cytidine5-diphospho-2-C-methyl-D-erythritol -> CMP + 2-C-methyl-D-erythritol2-4-cyclodiphosphate | cytosol | 4.6.1.12 | KMAKEL_02160 | -
2C-methyl-D-erythritol 2,4 cyclodiphosphate dehydratase | H+ + NADH + 2-C-methyl-D-erythritol2-4-cyclodiphosphate -> H2O + NAD + 1-Hydroxy-2-methyl-2-butenyl 4-diphosphate | cytosol | 1.17.7.3 | KMAKEL_03060 | -
isopentenyl-diphosphate:NAD(P)+ oxidoreductase | H+ + NADPH + 1-Hydroxy-2-methyl-2-butenyl 4-diphosphate -> H2O + NADP + Isopentenyldiphosphate | cytosol | 1.17.7.4, 1.17.1.2 | KMAKEL_21510 | -
Isopentenyl-diphosphate delta3-delta2-isomerase | Isopentenyldiphosphate <-> DMAPP | cytosol | 5.3.3.2 | - | -
1-hydroxy-2-methyl-2-(E)-butenyl 4-diphosphate reductase (dmpp) | H2O + NAD + DMAPP -> H+ + NADH + 1-Hydroxy-2-methyl-2-butenyl 4-diphosphate | cytosol | 1.17.7.4, 1.17.1.2 | KMAKEL_21510 | -
dimethyallyl diphosphate:NADP+ oxidoreductase | H+ + NADPH + 1-Hydroxy-2-methyl-2-butenyl 4-diphosphate -> H2O + NADP + DMAPP | cytosol | 1.17.7.4, 1.17.1.2 | KMAKEL_21510 | -
isopentenyl-diphosphate:NAD+ oxidoreductase | H+ + NADH + 1-Hydroxy-2-methyl-2-butenyl 4-diphosphate -> H2O + NAD + Isopentenyldiphosphate | cytosol | 1.17.7.4, 1.17.1.2 | KMAKEL_21510 | -
(E)-4-hydroxy-3-methylbut-2-enyl-diphosphate synthase | 2 H+ + 2-C-methyl-D-erythritol2-4-cyclodiphosphate + 2 Reducedferredoxin -> H2O + 1-Hydroxy-2-methyl-2-butenyl 4-diphosphate + 2 Oxidizedferredoxin | cytosol | 1.17.7.3 | KMAKEL_03060 | -
1-Deoxy-D-xylulose-5-phosphate pyruvate-lyase (carboxylating) | H+ + Pyruvate + Glyceraldehyde3-phosphate -> CO2 + 1-deoxy-D-xylulose5-phosphate | cytosol | 2.2.1.7, 4.1.3.37 | KMAKEL_15595 | -
1-Deoxy-D-xylulose-5-phosphate isomeroreductase | NADP + 2-C-methyl-D-erythritol4-phosphate <-> H+ + NADPH + 1-deoxy-D-xylulose5-phosphate | cytosol | 1.1.1.267 | KMAKEL_01720 | -
Isopentenyl phosphate isomerase | Isopentenyl phosphate <-> DMAP | cytosol | 5.3.3.2 | - | -

Genes: KMAKEL_04425, KMAKEL_07355, KMAKEL_15595, KMAKEL_02160, KMAKEL_01720, KMAKEL_21510, KMAKEL_03060

Subsystem: methylerythritol phosphate pathway I